Cardiolipin Biosynthesis CL(13:0/a-13:0/22:0/24:0) (SMP0270562, PW272356)

Organism: Mus musculus
Category: Metabolite Pathway / Metabolic
Propagated by homology from PW197865

Reactions among these elements:
1. Dihydroxyacetone phosphate + NADH => Glycerol 3-phosphate + NAD; catalysed by Glycerol-3-phosphate dehydrogenase [NAD(+)], cytoplasmic (Gpd1)

Proteins:
Glycerol-3-phosphate dehydrogenase [NAD(+)], cytoplasmic (Gpd1, P13707); Glycerol-3-phosphate dehydrogenase [NAD(+)], cytoplasmic (Gpd1, Q5DTS5); 1-Acyl-sn-glycerol-3-phosphate acyltransferase epsilon (Agpat5, Q9D1E8); 1-acyl-sn-glycerol-3-phosphate acyltransferase epsilon (Agpat5, Q8CGN6); Phosphatidate cytidylyltransferase 2 (Cds2, Q99L43); Phosphatidate cytidylyltransferase 2 (Cds2, Q6NSU1); CDP-diacylglycerol--glycerol-3-phosphate 3-phosphatidyltransferase, mitochondrial (Pgs1, Q8BHF7); CDP-diacylglycerol--glycerol-3-phosphate 3-phosphatidyltransferase, mitochondrial (Pgs1, Q8R4R7); Phosphatidylglycerophosphatase and protein-tyrosine phosphatase 1 (Ptpmt1, Q66GT5); Phosphatidylglycerophosphatase and protein-tyrosine phosphatase 1 (Ptpmt1, Q9D622); Glycerol-3-phosphate acyltransferase; Cardiolipin synthase

Genes in the diagram:
Gpam, Crls1

Metabolites:
Anteisotridecanoyl-CoA; CDP-DG(22:0/24:0); Coenzyme A; Cytidine monophosphate; Cytidine triphosphate; Dihydroxyacetone phosphate; Glycerol 3-phosphate; Hydrogen Ion; NAD; NADH; PG(16:0/16:0); Phosphate; Pyrophosphate; Tridecanoyl-CoA; Water

Summary:
Cardiolipin (CL) is an important component of the inner mitochondrial membrane where it constitutes about 20% of the total lipid composition. It is essential for the optimal function of numerous enzymes that are involved in mitochondrial energy metabolism (Wikipedia). Cardiolipin biosynthesis occurs mainly in the mitochondria, but there also exists an alternative synthesis route for CDP-diacylglycerol that takes place in the endoplasmic reticulum. This second route may supplement this pathway. All membrane-localized enzymes are coloured dark green in the image. First, dihydroxyacetone phosphate (or glycerone phosphate) from glycolysis is used by the cytosolic enzyme glycerol-3-phosphate dehydrogenase [NAD(+)] to synthesize sn-glycerol 3-phosphate. Second, the mitochondrial outer membrane enzyme glycerol-3-phosphate acyltransferase esterifies an acyl-group to the sn-1 position of sn-glycerol 3-phosphate to form 1-acyl-sn-glycerol 3-phosphate (lysophosphatidic acid or LPA). Third, the enzyme 1-acyl-sn-glycerol-3-phosphate acyltransferase converts LPA into phosphatidic acid (PA or 1,2-diacyl-sn-glycerol 3-phosphate) by esterifying an acyl-group to the sn-2 position of the glycerol backbone. PA is then transferred to the inner mitochondrial membrane to continue cardiolipin synthesis. Fourth, magnesium-dependent phosphatidate cytidylyltransferase catalyzes the conversion of PA into CDP-diacylglycerol. Fifth, CDP-diacylglycerol--glycerol-3-phosphate 3-phosphatidyltransferase synthesizes phosphatidylglycerophosphate (PGP). Sixth, phosphatidylglycerophosphatase and protein-tyrosine phosphatase dephosphorylates PGP to form phosphatidylglycerol (PG). Last, cardiolipin synthase catalyzes the synthesis of cardiolipin by transferring a phosphatidyl group from a second CDP-diacylglycerol to PG. It requires a divalent metal cation cofactor.

References:
PMID 3027100, PMID 3755721, PMID 3015943, PMID 1721057, PMID 16682971, PMID 16141072